One subsystem of gimme_output (diCenzo-GC/Tn-Core), a genome-scale metabolic model of an organism or community that the file does not name: 43 reactions and 36 genes.
The model file names no subsystems; reactions are grouped by the subsystem or pathway that their identifiers have in BiGG, VMH, KEGG or MetaCyc, so a group may be only a fragment of its pathway.

- NADP + Hydrouracil => H+ + NADPH + Uracil in the cytosol. 5,6-Dihydrouracil:NADP+ oxidoreductase (EC 1.3.1.2), encoded by smc01815. PROTEIN_ASSOCIATION:smc01815;KEGG_RID:R00978;PROTEIN_CLASS:1.3.1.2 Closed in the default model.
- H+ + Phosphate + Deoxyuridine <=> deoxyribose-1-phosphate + Uracil in the cytosol. deoxyuridine:orthophosphate 2-deoxy-D-ribosyltransferase (EC 2.4.2.1, 2.4.2.23, 2.4.2.3), encoded by smc00850 or smc04123. PROTEIN_ASSOCIATION:(smc00850 or deoD);KEGG_RID:R02484;PROTEIN_CLASS:2.4.2.4
- H+ + H2O + Cytosine => NH3 + Uracil in the cytosol. Cytosine aminohydrolase (EC 3.5.4.1), encoded by smc02420 or smb20128 or sma2371. PROTEIN_ASSOCIATION:(smc02420 or smb20128 or codA);KEGG_RID:R00974;PROTEIN_CLASS:3.5.4.1 Closed in the default model.
- ATP + UDP <=> ADP + UTP in the cytosol. ATP:nucleoside-diphosphate phosphatransferase (EC 2.7.4.6), encoded by smc00595. PROTEIN_ASSOCIATION:ndk;KEGG_RID:R00156;PROTEIN_CLASS:2.7.4.6
- ATP + NH3 + UTP <=> 2 H+ + ADP + Phosphate + CTP in the cytosol. UTP:ammonia ligase(ADP-forming) (EC 6.3.4.2), encoded by smc01025. PROTEIN_ASSOCIATION:pyrG;KEGG_RID:R00571;PROTEIN_CLASS:6.3.4.2
- ATP + CDP <=> ADP + CTP in the cytosol. ATP:nucleoside-diphosphate phosphatransferase (EC 2.7.4.6), encoded by smc00595. PROTEIN_ASSOCIATION:ndk;KEGG_RID:R00570;PROTEIN_CLASS:2.7.4.6
- H+ + H2O + CTP => NH3 + UTP in the cytosol. CTP aminohydrolase (EC 3.5.4.13), encoded by smc02218. PROTEIN_ASSOCIATION:smc02218;KEGG_RID:R00568;PROTEIN_CLASS:3.5.4.13
- ATP + H2O + L-Glutamine + UTP => 2 H+ + ADP + Phosphate + L-Glutamate + CTP in the cytosol. UTP:ammonia ligase(ADP-forming) (EC 6.3.4.2), encoded by smc01025. PROTEIN_ASSOCIATION:pyrG;KEGG_RID:R00573;PROTEIN_CLASS:6.3.4.2
- H2O + Hydrouracil => H+ + 3-Ureidopropanoate in the cytosol. 5,6-Dihydrouracil amidohydrolase (EC 3.5.2.2), encoded by smc01821. PROTEIN_ASSOCIATION:dht;KEGG_RID:R02269;PROTEIN_CLASS:3.5.2.2 Closed in the default model.
- 2 H+ + H2O + 3-Ureidopropanoate => CO2 + NH3 + beta-Alanine in the cytosol. N-Carbamoyl-beta-alanine amidohydrolase (EC 3.5.1.6), encoded by smc01820. PROTEIN_ASSOCIATION:smc01820;KEGG_RID:R00905;PROTEIN_CLASS:3.5.1.6 Closed in the default model.
- ATP + dCMP <=> ADP + dCDP in the cytosol. ATP:CMP phosphotransferase (EC 2.7.4.14, 2.7.4.25), encoded by smc00334. PROTEIN_ASSOCIATION:cmk;KEGG_RID:R01665;PROTEIN_CLASS:2.7.4.14
- ATP + dCDP <=> ADP + dCTP in the cytosol. ATP:nucleoside-diphosphate phosphatransferase (EC 2.7.4.6), encoded by smc00595. PROTEIN_ASSOCIATION:ndk;KEGG_RID:R02326;PROTEIN_CLASS:2.7.4.6
- H+ + H2O + dCTP <=> NH3 + dUTP in the cytosol. dCTP aminohydrolase (EC 3.5.4.13), encoded by smc02218. PROTEIN_ASSOCIATION:smc02218;KEGG_RID:R02325;PROTEIN_CLASS:3.5.4.13
- ATP + dUDP <=> ADP + dUTP in the cytosol. ATP:nucleoside-diphosphate phosphatransferase (EC 2.7.4.6), encoded by smc00595. PROTEIN_ASSOCIATION:ndk;KEGG_RID:R02331;PROTEIN_CLASS:2.7.4.6
- H2O + dUTP => PPi + dUMP in the cytosol. dUTP nucleotidohydrolase (EC 3.6.1.19, 3.6.1.23), encoded by smc00461 or smc01051. PROTEIN_ASSOCIATION:(dut or mazG);KEGG_RID:R02100;PROTEIN_CLASS:3.6.1.23 Closed in the default model.
- dUMP + 5-10-Methylenetetrahydrofolate => dTMP + Dihydrofolate in the cytosol. 5,10-Methylenetetrahydrofolate:dUMP C-methyltransferase (EC 2.1.1.45), encoded by smc01444. PROTEIN_ASSOCIATION:thyA;KEGG_RID:R02101;PROTEIN_CLASS:2.1.1.45
- ATP + dTMP <=> ADP + dTDP in the cytosol. ATP:dTMP phosphotransferase (EC 2.7.4.12, 2.7.4.13, 2.7.4.9), encoded by smc01189. PROTEIN_ASSOCIATION:tmk;KEGG_RID:R02094;PROTEIN_CLASS:2.7.4.9
- ATP + dTDP <=> ADP + TTP in the cytosol. ATP:nucleoside-diphosphate phosphatransferase (EC 2.7.4.6), encoded by smc00595. PROTEIN_ASSOCIATION:ndk;KEGG_RID:R02093;PROTEIN_CLASS:2.7.4.6
- H2O + dTMP => H+ + Phosphate + Thymidine in the cytosol. Thymidylate 5'-phosphohydrolase (EC 3.1.3.35, 3.1.3.5), encoded by smc04018. PROTEIN_ASSOCIATION:smc04018;KEGG_RID:R01569;PROTEIN_CLASS:3.1.3.5 Closed in the default model.
- ATP + Thymidine => ADP + dTMP in the cytosol. ATP:thymidine 5'-phosphotransferase (EC 2.7.1.21), encoded by smc02736. PROTEIN_ASSOCIATION:tdk;KEGG_RID:R01567;PROTEIN_CLASS:2.7.1.21 Closed in the default model.
- H+ + Phosphate + Thymidine => deoxyribose-1-phosphate + Thymine in the cytosol. Thymidine:orthophosphate deoxyribosyltransferase (EC 2.4.2.2, 2.4.2.4), encoded by smc04122. PROTEIN_ASSOCIATION:deoA;KEGG_RID:R01570;PROTEIN_CLASS:2.4.2.4 Closed in the default model.
- H2O + dUMP => H+ + Phosphate + Deoxyuridine in the cytosol. 5'-nucleotidase (dUMP) (EC 3.1.3.5), encoded by smc04018 or smc02063. PROTEIN_ASSOCIATION:(smc04018 or surE);KEGG_RID:R02102;PROTEIN_CLASS:3.1.3.5 Closed in the default model.
- ATP + Deoxyuridine => ADP + dUMP in the cytosol. ATP:deoxyuridine 5'-phosphotransferase (EC 2.7.1.21), encoded by smc02736. PROTEIN_ASSOCIATION:tdk;KEGG_RID:R02099;PROTEIN_CLASS:2.7.1.21 Closed in the default model.
- ATP + dUMP <=> ADP + dUDP in the cytosol. ATP:dTMP phosphotransferase (EC 2.7.4.4, 2.7.4.9), encoded by smc02099. PROTEIN_ASSOCIATION:pyrH;KEGG_RID:R02098;PROTEIN_CLASS:2.7.4.9
- O2 + S-Dihydroorotate => H2O2 + Orotate in the cytosol. (S)-Dihydroorotate:oxygen oxidoreductase (EC 1.3.3.1, 1.3.98.1), encoded by smc02245. PROTEIN_ASSOCIATION:pyrD;KEGG_RID:R01867;PROTEIN_CLASS:1.3.99.11
- PRPP + Orotate => PPi + Orotidylic acid in the cytosol. Orotidine-5'-phosphate:pyrophosphate phosphoribosyltransferase (EC 2.4.2.10), encoded by smc02165. PROTEIN_ASSOCIATION:pyrE;KEGG_RID:R01870;PROTEIN_CLASS:2.4.2.10
- H+ + Orotidylic acid => CO2 + UMP in the cytosol. Orotidine-5'-phosphate carboxy-lyase (EC 4.1.1.23), encoded by smc00412. PROTEIN_ASSOCIATION:pyrF;KEGG_RID:R00965;PROTEIN_CLASS:4.1.1.23
- PPi + UMP => Uracil + PRPP in the cytosol. UMP:pyrophosphate phosphoribosyltransferase (EC 2.4.2.9), encoded by smc04121. PROTEIN_ASSOCIATION:upp;KEGG_RID:R00966;PROTEIN_CLASS:2.4.2.9 Closed in the default model.
- ATP + UMP <=> ADP + UDP in the cytosol. ATP:nucleoside-phosphate phosphotransferase (EC 2.7.4.14, 2.7.4.22, 2.7.4.4), encoded by smc02099. PROTEIN_ASSOCIATION:pyrH;KEGG_RID:R00158;PROTEIN_CLASS:2.7.4.14
- H2O + CMP => H+ + Phosphate + Cytidine in the cytosol. Cytidine-5'-monophosphate phosphohydrolase (EC 3.1.3.5, 3.1.3.91), encoded by smc04018. PROTEIN_ASSOCIATION:smc04018;KEGG_RID:R00511;PROTEIN_CLASS:3.1.3.5 Closed in the default model.
- Cytidine + ITP <=> CMP + IDP in the cytosol. ITP:cytidine 5'-phosphotransferase (EC 2.7.1.48), encoded by smc00334. PROTEIN_ASSOCIATION:cmk;KEGG_RID:R00962;PROTEIN_CLASS:2.7.1.48
- ATP + CMP <=> ADP + CDP in the cytosol. ATP:CMP phosphotransferase (EC 2.7.4.14, 2.7.4.25), encoded by smc00334. PROTEIN_ASSOCIATION:cmk;KEGG_RID:R00512;PROTEIN_CLASS:2.7.4.14
- trdrd + CDP => H2O + trdox + dCDP in the cytosol. Ribonucleotide reductase: CDP (EC 1.17.4.1), encoded by smc01237. PROTEIN_ASSOCIATION:nrdJ;PROTEIN_CLASS:1.17.4.1
- H+ + trdox + NADPH <=> trdrd + NADP in the cytosol. TRDR (EC 1.6.4.5, 1.8.1.9), encoded by smc01224 or sma1890 or smc01159. PROTEIN_ASSOCIATION:(trxB or sma1890 or smc01159);KEGG_RID:R02016;PROTEIN_CLASS:1.8.1.9
- trdrd + UDP => H2O + trdox + dUDP in the cytosol. Ribonucleotide reductase: UDP (EC 1.17.4.1), encoded by smc01237. PROTEIN_ASSOCIATION:nrdJ;PROTEIN_CLASS:1.17.4.1
- H2O + dCMP => H+ + Phosphate + Deoxycytidine in the cytosol. 2'-Deoxycytidine 5'-monophosphate phosphohydrolase (EC 3.1.3.-, 3.1.3.5), encoded by smc04018. PROTEIN_ASSOCIATION:smc04018;KEGG_RID:R01664;PROTEIN_CLASS:3.1.3.5 Closed in the default model.
- H+ + H2O + Deoxycytidine => NH3 + Deoxyuridine in the cytosol. Deoxycytidine aminohydrolase (EC 3.5.4.14, 3.5.4.5), encoded by smc04124. PROTEIN_ASSOCIATION:cdd;KEGG_RID:R02485;PROTEIN_CLASS:3.5.4.5 Closed in the default model.
- H2O + S-Dihydroorotate <=> H+ + N-Carbamoyl-L-aspartate in the cytosol. (S)-Dihydroorotate amidohydrolase (EC 3.5.2.3), encoded by smc01361 or smc02166. PROTEIN_ASSOCIATION:(smc01361 or pyrC);KEGG_RID:R01993;PROTEIN_CLASS:3.5.2.3
- NADP + Dihydrothymine => H+ + NADPH + Thymine in the cytosol. 5,6-Dihydrothymine:NADP+ oxidoreductase (EC 1.3.1.2), encoded by smc01815. PROTEIN_ASSOCIATION:smc01815;KEGG_RID:R01415;PROTEIN_CLASS:1.3.1.2 Closed in the default model.
- 2 ATP + H2O + H2CO3 + L-Glutamine => H+ + 2 ADP + Phosphate + L-Glutamate + Carbamoylphosphate in the cytosol. Carbon-dioxide:L-glutamine amido-ligase (ADP-forming, (EC 6.3.5.5), encoded by smc01569 and (smb21227 or smc01215). PROTEIN_ASSOCIATION:(carA and (smb21227 or carB));KEGG_RID:R00575;PROTEIN_CLASS:6.3.5.5
- L-Aspartate + Carbamoylphosphate => 2 H+ + Phosphate + N-Carbamoyl-L-aspartate in the cytosol. Carbamoyl-phosphate:L-aspartate carbamoyltransferase (EC 2.1.3.2), encoded by smc01360. PROTEIN_ASSOCIATION:pyrB;KEGG_RID:R01397;PROTEIN_CLASS:2.1.3.2
- H2O + Dihydrothymine => H+ + 3-Ureidoisobutyrate in the cytosol. 5,6-Dihydrothymine amidohydrolase (EC 3.5.2.2), encoded by smc01821. PROTEIN_ASSOCIATION:dht;KEGG_RID:R03055;PROTEIN_CLASS:3.5.2.2 Closed in the default model.
- 2 H+ + H2O + 3-Ureidoisobutyrate => CO2 + NH3 + 3-Aminoisobutanoate in the cytosol. 3-Ureidoisobutyrate amidohydrolase (EC 3.5.1.6), encoded by smc01820. PROTEIN_ASSOCIATION:smc01820;KEGG_RID:R04666;PROTEIN_CLASS:3.5.1.6 Closed in the default model.

Genes: smc00595, smc01360, smc02736, smc01815, smc00412, smc02420, smb20128, sma2371, smc01821, smc00461, smc01051, smc00334, smc01025, smc04121, smc02245, smc04018, smc01189, smc01444, smc01361, smc02166, smc04124, smc04122, smc02218, smc01820, smc02063, smc01569, smb21227, smc01215, smc02099, smc01224, sma1890, smc01159, smc02165, smc00850, smc04123, smc01237

Subsystem: Pyrimidine metabolism